Pentose Phosphate Pathway in an organism or community that the file does not name
Subsystem of iAI563 (jopark/moorella_yarrowia), a genome-scale metabolic model of an organism or community that the file does not name. It holds 13 reactions and 10 genes.

reaction | equation | compartment | EC | gene rule | PMID
4-Hydroxy-2-oxoglutarate glyoxylate-lyase | D-4-Hydroxy-2-oxoglutarate <=> Pyroracemic-acid + Glyoxylic acid | cytoplasm | 4.1.3.16 | Moth_0420 | -
2-dehydro-3-deoxy-D-gluconate-6-phosphate | 2-keto-3-deoxy-6-phospho-gluconate <=> Pyroracemic-acid + Glyceraldehyde-3-phosphate | cytoplasm | 4.1.2.14 | Moth_0420 | -
transaldolase | Glyceraldehyde-3-phosphate + sedoheptulose-7-phosphate <=> D-Erythrose4-phosphate + D-fructose-6-phosphate | cytoplasm | 2.2.1.2 | Moth_2403 | -
D-erythrose 4-phosphate:NAD+ oxidoreductase | H2O + Nicotinamideadeninedinucleotide + D-Erythrose4-phosphate <=> 2 H+ + Nicotinamideadeninedinucleotide-reduced + 4-Phosphoerythronate | cytoplasm | 1.2.1.72 | Moth_0262 | -
transketolase | Glyceraldehyde-3-phosphate + D-fructose-6-phosphate <=> D-xylulose-5-phosphate + D-Erythrose4-phosphate | cytoplasm | 2.2.1.1 | (Moth_0237) or (Moth_0236) | -
D-Ribulose-5-phosphate 3-epimerase | D-Ribulose5-phosphate <=> D-xylulose-5-phosphate | cytoplasm | 5.1.3.1 | Moth_0914 | -
transketolase | Glyceraldehyde-3-phosphate + sedoheptulose-7-phosphate <=> D-xylulose-5-phosphate + ribose-5-phosphate | cytoplasm | 2.2.1.1 | (Moth_0237) or (Moth_0236) | -
D-Ribose-5-phosphate ketol-isomerase | ribose-5-phosphate <=> D-Ribulose5-phosphate | cytoplasm | 5.3.1.6 | Moth_2392 | -
ATP:GTP 3'-pyrophosphotransferase | Adenosine-5'-triphosphate + GTP <=> Adenosine-5'-phosphate + Guanosine-5'-triphosphate,3'-diphosphate | cytoplasm | 2.7.6.5 | Moth_1680 | -
6-Phospho-D-gluconate:NADP+ 2-oxidoreductase (decarboxylating) | Nicotinamideadeninedinucleotidephosphate + 6-Phospho-D-gluconate => Nicotinamideadeninedinucleotidephosphate-reduced + Carbon-dioxide + D-Ribulose5-phosphate | cytoplasm | 1.1.1.44 | Moth_1283 | -
glucose 6-phosphate dehydrogenase | Nicotinamideadeninedinucleotidephosphate + glucose-6-phosphate <=> Nicotinamideadeninedinucleotidephosphate-reduced + H+ + 6-phospho-D-glucono-1-5-lactone | cytoplasm | 1.1.1.49 | Moth_2302 | -
beta-D-Glucose-6-phosphate:NADP+ 1-oxoreductase | Nicotinamideadeninedinucleotidephosphate + beta-D-Glucose-6-phosphate <=> Nicotinamideadeninedinucleotidephosphate-reduced + H+ + 6-phospho-D-glucono-1-5-lactone | cytoplasm | 1.1.1.49 | Moth_2302 | -
D-Glucose-6-phosphate:NADP+ 1-oxoreductase | Nicotinamideadeninedinucleotidephosphate + glucose-6-phosphate <=> Nicotinamideadeninedinucleotidephosphate-reduced + H+ + 6-phospho-D-glucono-1-5-lactone | cytoplasm | 1.1.1.49 | Moth_2302 | -

Genes: Moth_0420, Moth_0262, Moth_1680, Moth_1283, Moth_0914, Moth_2392, Moth_2403, Moth_0237, Moth_0236, Moth_2302